Membrane Lipid Metabolism in Bacteroides fragilis YCH46
Subsystem of EMBL GEMs Bacteroides fragilis YCH46, a genome-scale metabolic model of Bacteroides fragilis YCH46. It holds 16 reactions and 10 genes.
The model file names no subsystems; reactions are grouped by the subsystem or pathway that their identifiers have in BiGG, VMH, KEGG or MetaCyc, so a group may be only a fragment of its pathway.

1. Acetyl-CoA carboxylase, EC 6.4.1.2
   Acetyl-CoA + ATP + Bicarbonate => ADP + H+ + Malonyl-CoA + Phosphate  (cytosol)

2. Malonyl-CoA-ACP transacylase, EC 2.3.1.86
   Acyl carrier protein + Malonyl-CoA <=> Coenzyme A + Malonyl-[acyl-carrier protein]  (cytosol)
   Genes: YP_099539.1

3. Beta-ketoacyl-ACP synthase, EC 2.3.1.86
   Acetyl-ACP + H+ + Malonyl-[acyl-carrier protein] => Acyl carrier protein + Acetoacetyl-ACP + CO2  (cytosol)
   Genes: YP_097502.1 or YP_100487.1 or YP_101365.1 or (YP_097502.1 and YP_098107.1)

4. Acetyl-CoA ACP transacylase, EC 2.3.1.86
   Acyl carrier protein + Acetyl-CoA <=> Acetyl-ACP + Coenzyme A  (cytosol)
   Genes: YP_097502.1 or YP_098107.1 or YP_100487.1 or YP_101365.1

5. Beta-ketoacyl-ACP synthase (2), EC 2.3.1.180
   Acetyl-CoA + H+ + Malonyl-[acyl-carrier protein] => Acetoacetyl-ACP + CO2 + Coenzyme A  (cytosol)
   Genes: YP_097502.1 or YP_098105.1 or YP_098107.1 or YP_100487.1 or YP_101365.1 or (YP_097502.1 and YP_098107.1)

6. 3-hydroxy-myristoyl-ACP synthesis
   Dodecanoyl-ACP (n-C12:0ACP) + 2 H+ + Malonyl-[acyl-carrier protein] + Nicotinamide adenine dinucleotide phosphate - reduced => (R)-3-Hydroxytetradecanoyl-[acyl-carrier protein] + Acyl carrier protein + CO2 + Nicotinamide adenine dinucleotide phosphate  (cytosol)
   Genes: (YP_097502.1 and YP_098719.1) or (YP_097502.1 and YP_098107.1 and YP_101394.1)

7. Malonyl-ACP decarboxylase, EC 4.1.1.87
   H+ + Malonyl-[acyl-carrier protein] => Acetyl-ACP + CO2  (cytosol)
   Genes: YP_097502.1 or YP_100487.1 or YP_101365.1

8. Acyl-CoA dehydrogenase (butanoyl-CoA), EC 1.3.99.3
   Butanoyl-CoA + Flavin adenine dinucleotide oxidized <=> Crotonoyl-CoA + Flavin adenine dinucleotide reduced  (cytosol)
   Genes: YP_100652.1

9. Acyl-CoA dehydrogenase (hexanoyl-CoA), EC 1.3.99.3
   Flavin adenine dinucleotide oxidized + Hexanoyl-CoA (n-C6:0CoA) <=> Flavin adenine dinucleotide reduced + Trans-Hex-2-enoyl-CoA  (cytosol)
   Genes: YP_100652.1

10. Acyl-CoA dehydrogenase (decanoyl-CoA), EC 1.3.99.3
   Decanoyl-CoA (n-C10:0CoA) + Flavin adenine dinucleotide oxidized <=> Trans-Dec-2-enoyl-CoA + Flavin adenine dinucleotide reduced  (cytosol)
   Genes: YP_100652.1

11. Acyl-CoA dehydrogenase (tetradecanoyl-CoA), EC 1.3.99.3
   Flavin adenine dinucleotide oxidized + Tetradecanoyl-CoA (n-C14:0CoA) <=> Flavin adenine dinucleotide reduced + Trans-Tetradec-2-enoyl-CoA  (cytosol)
   Genes: YP_100652.1

12. Acyl-CoA dehydrogenase (hexadecanoyl-CoA), EC 1.3.99.3
   Flavin adenine dinucleotide oxidized + Palmitoyl-CoA (n-C16:0CoA) <=> Flavin adenine dinucleotide reduced + Trans-Hexadec-2-enoyl-CoA  (cytosol)
   Genes: YP_100652.1

13. 3-cis-2-trans-enoyl-CoA isomerase, EC 5.3.3.8
   Hexadecenoyl-CoA (n-C16:1CoA) <=> Trans-Hexadec-2-enoyl-CoA  (cytosol)

14. Acyl-CoA dehydrogenase (octadecanoyl-CoA)
   Flavin adenine dinucleotide oxidized + Stearoyl-CoA (n-C18:0CoA) <=> Flavin adenine dinucleotide reduced + Trans-Octadec-2-enoyl-CoA  (cytosol)
   Genes: YP_100652.1

15. CDP-Diacylglycerol pyrophostatase (Ecoli)
   H2O + 0.02 CDPdiacylglycerol (E coli) => CMP + 2 H+ + 0.02 Phosphatidate (E.coli)  (cytosol)

16. CDP-Diacylglycerol synthetase (Ecoli)
   CTP + H+ + 0.02 Phosphatidate (E.coli) <=> Diphosphate + 0.02 CDPdiacylglycerol (E coli)  (cytosol)
   Genes: YP_098058.1

Genes: YP_100652.1, YP_097502.1, YP_098107.1, YP_100487.1, YP_101365.1, YP_098058.1, YP_098105.1, YP_098719.1, YP_101394.1, YP_099539.1